Pyrimidine catabolism in Pseudomonas stutzeri SLG510A3 8
Subsystem of AGORA2 Pseudomonas stutzeri SLG510A3 8, a genome-scale metabolic model of Pseudomonas stutzeri SLG510A3 8, version 2.01. It holds 10 reactions and 8 genes.
Reactions are grouped by the subsystem they have in other AGORA2 strains.

1. Cytosine Deaminase (CSND), EC 3.5.4.1
   cytosine + H2O + H+ → Ammonium + uracil  (cytoplasm)
   Genes: Pseudomonas_stutzeri_SLG510A3_8__.RAST.CDS.3695
   Rhea 20608; KEGG R00974; MetaNetX MNXR96927

2. DUTP Diphosphatase (DUTPDP), EC 3.6.1.-, 3.6.1.23, 3.6.1.9
   dUTP + H2O → dUMP + H+ + Diphosphate  (cytoplasm)
   Genes: Pseudomonas_stutzeri_SLG510A3_8__.RAST.CDS.529
   Rhea 10251; KEGG R02100; MetaNetX MNXR97822

3. 5-Nucleotidase (dUMP) (NTD1), EC 3.1.3.5, 3.1.3.89
   dUMP + H2O → Deoxyuridine + phosphate  (cytoplasm)
   Genes: Pseudomonas_stutzeri_SLG510A3_8__.RAST.CDS.4343 or Pseudomonas_stutzeri_SLG510A3_8__.RAST.CDS.1506
   Rhea 29358; KEGG R02102; MetaNetX MNXR102028

4. 5-Methylcytosine aminohydrolase (MCSNAH1r), EC 3.5.4.1
   5-Methylcytosine + H2O + H+ → Ammonium + Thymine  (cytoplasm)
   Genes: Pseudomonas_stutzeri_SLG510A3_8__.RAST.CDS.3695
   MetaNetX MNXR83288

5. Thymidine Phosphorylase (TMDPP), EC 2.4.2.2, 2.4.2.4
   phosphate + Thymidine ⇌ 2-Deoxy-D-ribose 1-phosphate + Thymine  (cytoplasm)
   Genes: Pseudomonas_stutzeri_SLG510A3_8__.RAST.CDS.3762 or Pseudomonas_stutzeri_SLG510A3_8__.RAST.CDS.843
   KEGG R01570; MetaNetX MNXR104887

6. 5-Nucleotidase (dCMP) (NTD3), EC 3.1.3.5, 3.1.3.89
   dCMP + H2O → Deoxycytidine + phosphate  (cytoplasm)
   Genes: Pseudomonas_stutzeri_SLG510A3_8__.RAST.CDS.4343
   Rhea 29366; KEGG R01664; MetaNetX MNXR102033

7. 5-Nucleotidase (CMP) (NTD4), EC 3.1.3.5, 3.1.3.91
   CMP + H2O → Cytidine + phosphate  (cytoplasm)
   Genes: Pseudomonas_stutzeri_SLG510A3_8__.RAST.CDS.4343
   Rhea 29370; KEGG R00511; MetaNetX MNXR102034

8. 5-Nucleotidase (dTMP) (NTD5), EC 3.1.3.35, 3.1.3.5, 3.1.3.89
   dTMP + H2O → phosphate + Thymidine  (cytoplasm)
   Genes: Pseudomonas_stutzeri_SLG510A3_8__.RAST.CDS.4343
   Rhea 11083; KEGG R01569; MetaNetX MNXR102035

9. P1,P4-Bis(5-nucleosyl)-tetraphosphate nucleotidohydrolase (UP4GH), EC 3.6.1.17
   H2O + P1,P4-Bis(5-uridyl) tetraphosphate; UppppU ⇌ 2 H+ + UMP + UTP  (cytoplasm)
   Genes: Pseudomonas_stutzeri_SLG510A3_8__.RAST.CDS.693 or Pseudomonas_stutzeri_SLG510A3_8__.RAST.CDS.3156
   MetaNetX MNXR73713

10. 5-Nucleotidase (UMP) (NTD2), EC 3.1.3.5
   H2O + UMP → phosphate + Uridine  (cytoplasm)
   Genes: Pseudomonas_stutzeri_SLG510A3_8__.RAST.CDS.4343
   Rhea 29362; KEGG R00963; MetaNetX MNXR102032